Lactobacillus brevis strain CRL 2013 (Tjmoutinho/Lactobacillus): Vitamin B6 metabolism
Organism: Levilactobacillus brevis
5 reactions and 2 genes.
The model file names no subsystems; reactions are grouped by the subsystem or pathway that their identifiers have in BiGG, VMH, KEGG or MetaCyc, so a group may be only a fragment of its pathway.

- H2O + NAD + D-Erythrose4-phosphate → NADH + 2 H+ + 4-Phosphoerythronate in the cytosol. D-erythrose 4-phosphate:NAD+ oxidoreductase (EC 1.2.1.72), encoded by 1580__SBML_DOTtSBML_DOT__peg_._2277.
- ATP + Pyridoxal ⇌ ADP + Pyridoxal phosphate + H+ in the cytosol. ATP:pyridoxal 5'-phosphotransferase (EC 2.7.1.35), encoded by 1580__SBML_DOTtSBML_DOT__peg_._2386.
- ATP + Pyridoxol ⇌ ADP + H+ + Pyridoxine phosphate in the cytosol. ATP:pyridoxine 5'-phosphotransferase (EC 2.7.1.-, 2.7.1.35), encoded by 1580__SBML_DOTtSBML_DOT__peg_._2386.
- ATP + PM ⇌ ADP + H+ + Pyridoxamine phosphate in the cytosol. ATP:pyridoxal 5'-phosphotransferase (EC 2.7.1.35), encoded by 1580__SBML_DOTtSBML_DOT__peg_._2386.
- L-Glutamine + Glyceraldehyde3-phosphate + D-Ribulose5-phosphate → 3 H2O + Phosphate + Pyridoxal phosphate + L-Glutamate + H+ in the cytosol. Pyridoxal 5-phosphate synthase, no gene assigned.

Genes: 1580__SBML_DOTtSBML_DOT__peg_._2277, 1580__SBML_DOTtSBML_DOT__peg_._2386